One subsystem of AGORA2 Enterococcus faecium E6012, a genome-scale metabolic model of Enterococcus faecium E6012, version 2.01: 11 reactions and 12 genes.

1. Meso-diaminopimelate D-dehydrogenase, EC 1.4.1.16
   meso-2,6-Diaminoheptanedioate + H2O + NADP+ ⇌ H+ + L-2-Amino-6-oxopimelate + NADPH + Ammonium  (cytosol)
   Genes: 1138935.3.7.peg

2. dihydrofolate synthase, EC 6.3.2.12
   ATP + Dihydropteroate + L-glutamate → ADP + 7,8-Dihydrofolate + H+ + phosphate  (cytosol)
   Genes: 1138935.3.2683_11_19.peg

3. dihydrofolate reductase, EC 1.5.1.3
   7,8-Dihydrofolate + NADP+ ⇌ Folate + NADPH  (cytosol)
   Genes: OMA_RS10305 or OMA_RS14105 or OMA_RS10065

4. Dihydrofolate Reductase, EC 1.5.1.3
   7,8-Dihydrofolate + H+ + NADPH ⇌ NADP+ + 5,6,7,8-Tetrahydrofolate  (cytosol)
   Genes: 1138935.3.1340_12.peg or 1138935.3.694_12.peg or 1138935.3.747_12.peg

5. TetrahydrofolateL-glutamate gamma-ligase (ADP-forming), EC 6.3.2.17
   ATP + L-glutamate + 5,6,7,8-Tetrahydrofolate → ADP + H+ + phosphate + Tetrahydrofolyl-[Glu](2)  (cytosol)
   Genes: 1138935.3.2683_11_19.peg

6. Formate-Tetrahydrofolate Ligase, EC 6.3.2.17
   ATP + Formate + 5,6,7,8-Tetrahydrofolate → 10-Formyltetrahydrofolate + ADP + phosphate  (cytosol)
   Genes: OMA_RS13015

7. Folylpolyglutamate Synthetase (10Fthf), EC 6.3.2.17
   10-Formyltetrahydrofolate + ATP + 4 L-glutamate → 10-formyltetrahydrofolate-[Glu](5) + ADP + 3 H2O + H+ + phosphate  (cytosol)
   Genes: OMA_RS21455 and OMA_RS21455

8. Methenyltetrahydrofolate Cyclohydrolase, EC 3.5.4.9
   H2O + 5,10-Methenyltetrahydrofolate ⇌ 10-Formyltetrahydrofolate + H+  (cytosol)
   Genes: OMA_RS13015 or (OMA_RS08260 and OMA_RS08260)

9. 5-Formethyltetrahydrofolate Cyclo-Ligase, EC 6.3.3.2
   5-formyltetrahydrofolate(2-) + ATP → ADP + 5,10-Methenyltetrahydrofolate + phosphate  (cytosol)
   Genes: OMA_RS10330

10. Methylenetetrahydrofolate Dehydrogenase (NADP), EC 1.5.1.5
   5,10-Methylenetetrahydrofolate + NADP+ ⇌ 5,10-Methenyltetrahydrofolate + NADPH  (cytosol)
   Genes: OMA_RS08260 and OMA_RS08260

11. methylenetetrahydrofolate reductase NADPH2, EC 1.5.1.20
   5-Methyltetrahydrofolate + NADP+ ⇌ 2 H+ + 5,10-Methylenetetrahydrofolate + NADPH  (cytosol)

Subsystem: Folate metabolism